Path2Models BMID000000142623: Nitrogen metabolism
Organism: Staphylococcus aureus subsp. aureus T0131
21 reactions and 14 genes.
The model assigns no subsystems; reactions are grouped by the KEGG pathway of their KEGG reaction, so a group may be only a fragment of its pathway. Arrows are two-way because the pipeline did not curate directions.

1. L-Glutamate:ammonia ligase (ADP-forming), EC 6.3.1.2
   H(+) + L-glutamine zwitterion + ADP + phosphate <-> NH4(+) + ATP + L-glutamate  (intracellular)
   Genes: SAT0131_01366

2. L-Glutamate:NADP+ oxidoreductase (transaminating), EC 1.4.1.13
   H(+) + 2-oxoglutarate + L-glutamine zwitterion + NADPH <-> NADP(+) + 2 L-glutamate  (intracellular)
   Genes: SAT0131_00513 or SAT0131_00514 or SAT0131_00990

3. L-glutamate:NAD+ oxidoreductase (transaminating), EC 1.4.1.14
   H(+) + NADH(2-) + 2-oxoglutarate + L-glutamine zwitterion <-> NAD(+) + 2 L-glutamate  (intracellular)
   Genes: SAT0131_00513 or SAT0131_00514 or SAT0131_00990

4. L-glutamate:NAD+ oxidoreductase (deaminating), EC 1.4.1.2, 1.4.1.3, 1.4.1.4
   H2O + NAD(+) + L-glutamate <-> H(+) + NADH(2-) + NH4(+) + 2-oxoglutarate  (intracellular)
   Genes: SAT0131_00990 or SAT0131_00513 or SAT0131_00514

5. L-Glutamate:NADP+ oxidoreductase (deaminating), EC 1.4.1.13, 1.4.1.2, 1.4.1.3, 1.4.1.4
   H2O + NADP(+) + L-glutamate <-> H(+) + NH4(+) + 2-oxoglutarate + NADPH  (intracellular)
   Genes: SAT0131_00513 or SAT0131_00514 or SAT0131_00990

6. NIRBD-RXN.c, EC 1.6.6.-, 1.7.1.4
   5 H(+) + 3 NADH(2-) + nitrite <-> NH4(+) + 2 H2O + 3 NAD(+)  (intracellular)
   Genes: SAT0131_02590 or SAT0131_02591

7. nitrite:NAD+ oxidoreductase, EC 1.17.3.2, 1.7.1.1, 1.7.1.2
   H(+) + NADH(2-) + nitrate <-> nitrite + H2O + NAD(+)  (intracellular)
   Genes: SAT0131_02585 or SAT0131_02586 or SAT0131_02587 or SAT0131_02588

8. nitrous-oxide:NAD+ oxidoreductase, EC 1.7.1.14, 1.7.2.5, 1.7.99.7
   H2O + dinitrogen oxide + NAD(+) <-> H(+) + NADH(2-) + 2 nitric oxide  (intracellular)
   Genes: SAT0131_00257

9. nitrous-oxide:ferricytochrome-c oxidoreductase, EC 1.7.2.5
   H2O + 2 ferricytochrome c + dinitrogen oxide <-> 2 H(+) + 2 nitric oxide + 2 ferrocytochrome c  (intracellular)
   Genes: SAT0131_00257

10. ammonia:ferricytochrome-c oxidoreductase, EC 1.7.2.2
   6 H(+) + nitrite + 6 ferrocytochrome c <-> NH4(+) + 2 H2O + 6 ferricytochrome c  (intracellular)
   Genes: SAT0131_02590 or SAT0131_02591

11. Nitrite reductase (NAD(P)H), EC 1.7.1.4
   5 H(+) + nitrite + 3 NADPH <-> NH4(+) + 2 H2O + 3 NADP(+)  (intracellular)
   Genes: SAT0131_02590 or SAT0131_02591

12. nitrite:NADP+ oxidoreductase, EC 1.7.1.1, 1.7.1.2, 1.7.1.3
   H(+) + nitrate + NADPH <-> nitrite + H2O + NADP(+)  (intracellular)
   Genes: SAT0131_02585 or SAT0131_02586 or SAT0131_02587 or SAT0131_02588

13. nitrous-oxide:NADP+ oxidoreductase, EC 1.7.1.14, 1.7.2.5
   H2O + NADP(+) + dinitrogen oxide <-> H(+) + 2 nitric oxide + NADPH  (intracellular)
   Genes: SAT0131_00257

14. R09808, EC 1.7.1.14
   dinitrogen oxide + dinitrogen <-> hydrogen azide + nitric oxide  (intracellular)
   Genes: SAT0131_00257

15. R09809, EC 1.7.1.14
   H2O + dinitrogen oxide <-> NH4(+) + nitric oxide  (intracellular)
   Genes: SAT0131_00257

16. Carbon-dioxide:ammonia ligase (ADP-forming,carbamate-phosphorylating), EC 6.3.4.16
   3 H(+) + carbamoyl phosphate(2-) + 2 ADP + phosphate <-> CO(2) + NH4(+) + H2O + 2 ATP  (intracellular)
   Genes: SAT0131_01214 or SAT0131_02898

17. Ammonia:ferredoxin oxidoreductase, EC 1.7.7.1
   7 H(+) + nitrite + 6 reduced ferredoxin <-> NH4(+) + 6 oxidized ferredoxin + 2 H2O  (intracellular)
   Genes: SAT0131_02590 or SAT0131_02591

18. nitrite:ferredoxin oxidoreductase, EC 1.7.7.2
   nitrite + 2 oxidized ferredoxin + H2O <-> 2 reduced ferredoxin + nitrate  (intracellular)
   Genes: SAT0131_02585 or SAT0131_02586 or SAT0131_02587 or SAT0131_02588

19. nitrite:acceptor oxidoreductase, EC 1.7.99.4
   nitrite + H2O + an oxidized electron acceptor <-> nitrate + AH2  (intracellular)
   Genes: SAT0131_02585 or SAT0131_02586 or SAT0131_02587 or SAT0131_02588

20. ethylnitronate:oxygen 2-oxidoreductase (nitrite-forming), EC 1.13.12.16
   H(+) + nitrite + H2O + flavin mononucleotide + acetaldehyde <-> FMNH2 + nitroethane + dioxygen  (intracellular)
   Genes: SAT0131_00950

21. ATP:carbamate phosphotransferase, EC 2.7.2.2, 6.3.4.16
   ATP + carbamate <-> carbamoyl phosphate(2-) + ADP  (intracellular)
   Genes: SAT0131_01214 or SAT0131_02898

Genes: SAT0131_00513, SAT0131_00514, SAT0131_00990, SAT0131_01366, SAT0131_02585, SAT0131_02586, SAT0131_02587, SAT0131_02588, SAT0131_00950, SAT0131_02590, SAT0131_02591, SAT0131_01214, SAT0131_02898, SAT0131_00257